Lysine biosynthesis in Rickettsia prowazekii str. BuV67-CWPP
Subsystem of Path2Models BMID000000141318, a genome-scale metabolic model of Rickettsia prowazekii str. BuV67-CWPP. It holds 11 reactions and 10 genes.
The model assigns no subsystems; reactions are grouped by the KEGG pathway of their KEGG reaction, so a group may be only a fragment of its pathway. Arrows are two-way because the pipeline did not curate directions.

1. ATP:L-aspartate 4-phosphotransferase, EC 2.7.2.4
   ATP + L-aspartate(1-) <=> 4-phosphonato-L-aspartic acid(2-) + ADP  (intracellular)
   Genes: MA1_03635

2. L-Aspartate-4-semialdehyde:NADP+ oxidoreductase (phosphorylating), EC 1.2.1.11
   H(+) + 4-phosphonato-L-aspartic acid(2-) + NADPH <=> L-aspartate 4-semialdehyde + NADP(+) + phosphate  (intracellular)
   Genes: MA1_01535

3. L-aspartate-4-semialdehyde hydro-lyase [adding pyruvate and cyclizing; (2S,4S)-4-hydroxy-2,3,4,5-tetrahydrodipicolinate-forming], EC 4.3.3.-, 4.3.3.7
   pyruvate + L-aspartate 4-semialdehyde <=> H(+) + H2O + (4S)-4-hydroxy-2,3,4,5-tetrahydro-(2S)-dipicolinate  (intracellular)
   Genes: MA1_02085

4. 2,3,4,5-Tetrahydrodipicolinate:NADP+ oxidoreductase, EC 1.3.1.26
   H(+) + NADPH + (S)-2,3-dihydrodipicolinate <=> (S)-2,3,4,5-tetrahydrodipicolinate(2-) + NADP(+)  (intracellular)
   Genes: MA1_00715

5. 2,3,4,5-Tetrahydrodipicolinate:NAD+ oxidoreductase, EC 1.3.1.26
   H(+) + NADH(2-) + (S)-2,3-dihydrodipicolinate <=> (S)-2,3,4,5-tetrahydrodipicolinate(2-) + NAD(+)  (intracellular)
   Genes: MA1_00715

6. Succinyl-CoA:2,3,4,5-tetrahydropyridine-2,6-dicarboxylate N-succinyltransferase, EC 2.3.1.117
   H2O + (S)-2,3,4,5-tetrahydrodipicolinate(2-) + succinyl-CoA(5-) <=> CoA + L-2-succinylamino-6-oxoheptanedioate(3-)  (intracellular)
   Genes: MA1_00945

7. UDP-N-acetylmuramoyl-L-alanyl-D-glutamyl-meso-2,6-diaminoheptanedioate:D-alanyl-D-alanine ligase(ADP-forming), EC 6.3.2.10, 6.3.2.15
   H(+) + UDP-N-acetylmuramoyl-L-alanyl-D-glutamyl-6-carboxy-L-lysyl-D-alanyl-D-alanine + ADP + phosphate <=> UDP-N-acetylmuramoyl-L-alanyl-D-gamma-glutamyl-meso-2,6-diaminoheptanedioate(4-) + ATP + D-alanyl-D-alanine  (intracellular)
   Genes: MA1_02850

8. UDP-N-acetylmuramoyl-L-alanyl-D-glutamate:(L)-meso-2,6-diaminoheptanedioate gamma-ligase (ADP-forming), EC 6.3.2.13
   H(+) + UDP-N-acetylmuramoyl-L-alanyl-D-gamma-glutamyl-meso-2,6-diaminoheptanedioate(4-) + ADP + phosphate <=> ATP + meso-2,6-diaminopimelic acid dizwitterion + UDP-N-acetylmuramoyl-L-alanyl-D-glutamate(4-)  (intracellular)
   Genes: MA1_02855

9. LL-2,6-Diaminoheptanedioate 2-epimerase, EC 5.1.1.7
   (2S,6S)-2,6-diaminopimelic acid dizwitterion <=> meso-2,6-diaminopimelic acid dizwitterion  (intracellular)
   Genes: MA1_02015

10. N-Succinyl-LL-2,6-diaminoheptanedioate amidohydrolase, EC 3.5.1.18
   succinate(2-) + (2S,6S)-2,6-diaminopimelic acid dizwitterion <=> N-(3-carboxylatopropionyl)-LL-2,6-diaminopimelate(2-) + H2O  (intracellular)
   Genes: MA1_04225

11. 2-Hydroxybutane-1,2,4-tricarboxylate hydro-lyase, EC 4.2.1.114, 4.2.1.36, 4.2.1.79
   H2O + but-1-ene-1,2,4-tricarboxylate <=> (2R)-homocitrate  (intracellular)
   Genes: MA1_03865

Genes: MA1_03635, MA1_01535, MA1_02850, MA1_02085, MA1_00715, MA1_00945, MA1_04225, MA1_02015, MA1_02855, MA1_03865